EMBL GEMs Chlorobium phaeobacteroides DSM 266: Tyrosine, Tryptophan, and Phenylalanine Metabolism
Organism: Chlorobium phaeobacteroides DSM 266
23 reactions and 20 genes.
The model file names no subsystems; reactions are grouped by the subsystem or pathway that their identifiers have in BiGG, VMH, KEGG or MetaCyc, so a group may be only a fragment of its pathway.

- D-Erythrose 4-phosphate + H2O + Phosphoenolpyruvate → 2-Dehydro-3-deoxy-D-arabino-heptonate 7-phosphate + Phosphate in the cytosol. 3-deoxy-D-arabino-heptulosonate 7-phosphate synthetase (EC 2.5.1.54), encoded by WP_011744957.1.
- 2-Dehydro-3-deoxy-D-arabino-heptonate 7-phosphate → 3-Dehydroquinate + Phosphate in the cytosol. 3-dehydroquinate synthase (EC 4.2.3.4), encoded by WP_011744715.1.
- 3-Dehydroquinate → 3-Dehydroshikimate + H2O in the cytosol. 3-dehydroquinate dehydratase, irreversible (EC 4.2.1.10), encoded by WP_041467625.1.
- 3-Dehydroshikimate + H+ + NADPH ⇌ NADP+ + Shikimate in the cytosol. Shikimate dehydrogenase (EC 1.1.1.282), encoded by WP_011744593.1.
- ATP + Shikimate → ADP + H+ + Shikimate 5-phosphate in the cytosol. Shikimate kinase (EC 2.7.1.71), encoded by WP_011744716.1.
- Phosphoenolpyruvate + Shikimate 5-phosphate ⇌ 5-O-(1-Carboxyvinyl)-3-phosphoshikimate + Phosphate in the cytosol. 3-phosphoshikimate 1-carboxyvinyltransferase (EC 2.5.1.19), encoded by WP_011746060.1.
- 5-O-(1-Carboxyvinyl)-3-phosphoshikimate → Chorismate + Phosphate in the cytosol. Chorismate synthase (EC 4.2.3.5), encoded by WP_041467312.1.
- Chorismate + L-Glutamine → Anthranilate + L-Glutamate + H+ + Pyruvate in the cytosol. Anthranilate synthase (EC 4.1.3.27), encoded by WP_011745853.1 or (WP_011745853.1 and WP_041467320.1).
- Anthranilate + 5-Phospho-alpha-D-ribose 1-diphosphate → Diphosphate + N-(5-Phospho-D-ribosyl)anthranilate in the cytosol. Anthranilate phosphoribosyltransferase (EC 2.4.2.18), encoded by WP_011744473.1 or WP_011745853.1.
- N-(5-Phospho-D-ribosyl)anthranilate → 1-(2-Carboxyphenylamino)-1-deoxy-D-ribulose 5-phosphate in the cytosol. Phosphoribosylanthranilate isomerase (irreversible) (EC 5.3.1.24), encoded by WP_011744795.1.
- 1-(2-Carboxyphenylamino)-1-deoxy-D-ribulose 5-phosphate + H+ → C'-(3-Indolyl)-glycerol 3-phosphate + CO2 + H2O in the cytosol. Indole-3-glycerol-phosphate synthase (EC 4.1.1.48), encoded by WP_011744421.1.
- C'-(3-Indolyl)-glycerol 3-phosphate + L-Serine → Glyceraldehyde 3-phosphate + H2O + L-Tryptophan in the cytosol. Tryptophan synthase (indoleglycerol phosphate) (EC 4.2.1.20), encoded by WP_011745755.1 or (WP_011744228.1 and WP_011745755.1) or (WP_011745755.1 and WP_011745765.1).
- C'-(3-Indolyl)-glycerol 3-phosphate → Glyceraldehyde 3-phosphate + Indole in the cytosol. Tryptophan synthase (indoleglycerol phosphate) (EC 4.2.1.20), encoded by WP_011745755.1.
- Indole + L-Serine → H2O + L-Tryptophan in the cytosol. Tryptophan synthase (indole) (EC 4.2.1.20), encoded by WP_011744228.1 or WP_011745765.1.
- 2-Oxoglutarate + L-Phenylalanine ⇌ L-Glutamate + Phenylpyruvate in the cytosol. Phenylalanine transaminase (EC 2.6.1.9), encoded by WP_011744477.1 or WP_011744888.1 or WP_011745789.1.
- 2-Oxoglutarate + L-Tyrosine ⇌ 3-(4-Hydroxyphenyl)pyruvate + L-Glutamate in the cytosol. Tyrosine transaminase (EC 2.6.1.1, 2.6.1.5, 2.6.1.57), encoded by WP_011744888.1 or WP_011745789.1.
- 3-(4-Hydroxyphenyl)pyruvate + CoA + Ferredoxin (oxidized form 4:2) ⇌ CO2 + H+ + 4 Hydroxyphenylacetyl CoA C29H42N7O18P3S + Ferredoxin (reduced form 4:2) in the cytosol. Indolepyruvate ferredoxin oxidoreductase (hydroxyphenylpyvurate), no gene assigned.
- CoA + Phenylpyruvate + Ferredoxin (oxidized form 4:2) ⇌ CO2 + H+ + Phenylacetyl-CoA + Ferredoxin (reduced form 4:2) in the cytosol. Indolepyruvate ferredoxin oxidoreductase (phenylpyvurate), no gene assigned.
- CoA + Indolepyruvate + Ferredoxin (oxidized form 4:2) ⇌ CO2 + H+ + Ferredoxin (reduced form 4:2) + S-2-(indol-3-yl)acetyl-CoA in the cytosol. Indolepyruvate ferredoxin oxidoreductase, no gene assigned.
- Chorismate → Prephenate in the cytosol. Chorismate mutase (EC 5.4.99.5), no gene assigned.
- NAD+ + Prephenate → 3-(4-Hydroxyphenyl)pyruvate + CO2 + NADH in the cytosol. Prephenate dehydrogenase (EC 1.3.1.12), encoded by WP_011746060.1 or WP_011746335.1.
- H+ + Prephenate → CO2 + H2O + Phenylpyruvate in the cytosol. Prephenate dehydratase (EC 4.2.1.91), encoded by WP_011744427.1.
- NAD+ + Quinate ⇌ 3-Dehydroquinate + 2 H+ + NADH in the cytosol. Quinate dehydrogenase (EC 1.1.1.282), encoded by WP_011744593.1.

Genes: WP_011744473.1, WP_011745853.1, WP_041467320.1, WP_041467312.1, WP_011744957.1, WP_011744715.1, WP_041467625.1, WP_011744421.1, WP_011744477.1, WP_011744888.1, WP_011745789.1, WP_011746060.1, WP_011746335.1, WP_011744427.1, WP_011744795.1, WP_011744593.1, WP_011744716.1, WP_011745755.1, WP_011744228.1, WP_011745765.1